One subsystem of Lactobacillus parabuchneri strain FAM23166 (Tjmoutinho/Lactobacillus), a genome-scale metabolic model of Lentilactobacillus parabuchneri: 4 reactions and 2 genes.
The model file names no subsystems; reactions are grouped by the subsystem or pathway that their identifiers have in BiGG, VMH, KEGG or MetaCyc, so a group may be only a fragment of its pathway.

- CDPcholine + 1-Alkyl-2-acylglycerol <=> CMP + H+ + 1-Radyl-2-acyl-sn-glycero-3-phosphocholine in the cytosol. rxn07266 (EC 2.7.8.2), encoded by 152331_._23_._peg_._1283.
- CMP + 2 H+ + Plasmenylethanolamine <=> CDPethanolamine + 1-Alkenyl-2-acylglycerol in the cytosol. rxn07261 (EC 2.7.8.1), encoded by 152331_._23_._peg_._216.
- CDPethanolamine + 1-Alkyl-2-acylglycerol <=> CMP + 2 H+ + 1-Alkyl-2-acylglycerophosphoethanolamine in the cytosol. CDPethanolamine:1-alkyl-2-acylglycerol ethanolaminephosphotransferase (EC 2.7.8.1), encoded by 152331_._23_._peg_._216.
- CDPcholine + 1-Alkyl-2-acetyl-sn-glycerol <=> CMP + H+ + 2-Acetyl-1-alkyl-sn-glycero-3-phosphocholine in the cytosol. CDP-choline:1-alkyl-2-acetylglycerol cholinephosphotransferase (EC 2.7.8.2), encoded by 152331_._23_._peg_._1283.

Subsystem: Ether lipid metabolism